blankName (kaist-sbml/BtaSBML2964): Omega-6 fatty acid metabolism
Organism: Homo sapiens
59 reactions and 39 genes.

- H+ + linoleoyl-CoA + NADPH + O2 -> gamma-linolenoyl-CoA + 2 H2O + NADP+ in the cytosol. linoleoyl-CoA,ferrocytochrome b5:oxygen oxidoreductase (6,7 cis-dehydrogenating) (EC 1.14.19.3), encoded by FADS2 or FADS1 or FADS3.
- gamma-linolenoyl-CoA + H+ + malonyl-CoA -> 3-oxo-dihomo-gamma-linolenoyl-CoA + CO2 + CoA in the cytosol. MAR02371 (EC 2.3.1.199), encoded by ELOVL5 or ELOVL1 or ELOVL4 or ELOVL3 or ELOVL7 or ELOVL6 or ELOVL2. PMID 10970790, 10970790.
- 3-oxo-dihomo-gamma-linolenoyl-CoA + H+ + NADPH -> 3(S)-hydroxy-dihomo-gamma-linolenoyl-CoA + NADP+ in the cytosol. MAR02374, no gene assigned.
- 3(S)-hydroxy-dihomo-gamma-linolenoyl-CoA -> H2O + trans-2-cis,cis,cis-8,11,14-eicosatetraenoyl-CoA in the cytosol. MAR02376, no gene assigned.
- H+ + NADPH + trans-2-cis,cis,cis-8,11,14-eicosatetraenoyl-CoA -> dihomo-gamma-linolenoyl-CoA + NADP+ in the cytosol. MAR02378 (EC 1.3.1.93), encoded by TECR or TECRL. PMID 10970790, 10970790.
- dihomo-gamma-linolenoyl-CoA + H+ + NADPH + O2 -> arachidonyl-CoA + 2 H2O + NADP+ in the cytosol. MAR02380 (EC 1.14.19.-), encoded by FADS2 or FADS1 or FADS3.
- arachidonyl-CoA + H+ + malonyl-CoA -> 3-oxo-docosa-7,10,13,16-all-cis-tetraenoyl-CoA + CO2 + CoA in the cytosol. MAR02383 (EC 2.3.1.199), encoded by ELOVL5 or ELOVL1 or ELOVL4 or ELOVL3 or ELOVL7 or ELOVL6 or ELOVL2. PMID 10970790, 10970790.
- 3-oxo-docosa-7,10,13,16-all-cis-tetraenoyl-CoA + H+ + NADPH -> 3(S)-hydroxy-docosa-7,10,13,16-all-cis-tetraenoyl-CoA + NADP+ in the cytosol. MAR02387 (EC 1.1.1.330), encoded by HSD17B12. PMID 10970790, 10970790.
- 3(S)-hydroxy-docosa-7,10,13,16-all-cis-tetraenoyl-CoA -> (2E,7Z,10Z,13Z,16Z)-docosapentaenoyl-CoA + H2O in the cytosol. MAR02389 (EC 4.2.1.134), encoded by HACD3 or HIGD2A or HACD1 or HACD4 or HACD2. PMID 10970790, 10970790.
- (2E,7Z,10Z,13Z,16Z)-docosapentaenoyl-CoA + H+ + NADPH -> (7Z,10Z,13Z,16Z)-docosatetraenoyl-CoA + NADP+ in the cytosol. MAR02391, no gene assigned.
- (7Z,10Z,13Z,16Z)-docosatetraenoyl-CoA + H+ + NADPH + O2 -> (4Z,7Z,10Z,13Z,16Z)-docosapentaenoyl-CoA + 2 H2O + NADP+ in the cytosol. MAR02393, no gene assigned.
- (7Z,10Z,13Z,16Z)-docosatetraenoyl-CoA + H+ + malonyl-CoA -> 3-oxo-tetracosa-9,12,15,18-all-cis-tetraenoyl-CoA + CO2 + CoA in the cytosol. MAR02395 (EC 2.3.1.199), encoded by ELOVL5 or ELOVL1 or ELOVL4 or ELOVL3 or ELOVL7 or ELOVL6 or ELOVL2.
- 3-oxo-tetracosa-9,12,15,18-all-cis-tetraenoyl-CoA + H+ + NADPH -> 3(S)-hydroxy-tetracosa-12,15,18,21-all-cis-tetraenoyl-CoA + NADP+ in the cytosol. MAR02397 (EC 1.1.1.330), encoded by HSD17B12. PMID 10970790, 10970790.
- 3(S)-hydroxy-tetracosa-12,15,18,21-all-cis-tetraenoyl-CoA -> 2-trans-9,12,15,18-all-cis-tetracosapentaenoyl-CoA + H2O in the cytosol. MAR02399 (EC 4.2.1.134), encoded by HACD3 or HIGD2A or HACD1 or HACD4 or HACD2. PMID 10970790, 10970790.
- 2-trans-9,12,15,18-all-cis-tetracosapentaenoyl-CoA + H+ + NADPH -> (9Z,12Z,15Z,18Z)-tetracosatetraenoyl-CoA + NADP+ in the cytosol. MAR02401 (EC 1.3.1.93), encoded by TECR or TECRL. PMID 10970790, 10970790.
- (9Z,12Z,15Z,18Z)-tetracosatetraenoyl-CoA + H+ + NADPH + O2 -> (6Z,9Z,12Z,15Z,18Z)-tetracosapentaenoyl-CoA + 2 H2O + NADP+ in the cytosol. MAR02403, no gene assigned.
- dihomo-gamma-linolenoyl-CoA + H+ + malonyl-CoA -> 3-oxo-docosa-cis,cis,cis-10,13,16-trienoyl-CoA + CO2 + CoA in the cytosol. MAR02415 (EC 2.3.1.199), encoded by ELOVL5 or ELOVL1 or ELOVL4 or ELOVL3 or ELOVL7 or ELOVL6 or ELOVL2. PMID 10970790, 10970790.
- 3-oxo-docosa-cis,cis,cis-10,13,16-trienoyl-CoA + H+ + NADPH -> 3(S)-hydroxy-10,13,16-all-cis-docosatrienoyl-CoA + NADP+ in the cytosol. MAR02417 (EC 1.1.1.330), encoded by HSD17B12. PMID 10970790, 10970790.
- 3(S)-hydroxy-10,13,16-all-cis-docosatrienoyl-CoA -> H2O + trans,cis,cis,cis-2,10,13,16-docosatetraenoyl-CoA in the cytosol. MAR02419 (EC 4.2.1.134), encoded by HACD3 or HIGD2A or HACD1 or HACD4 or HACD2. PMID 10970790, 10970790.
- H+ + NADPH + trans,cis,cis,cis-2,10,13,16-docosatetraenoyl-CoA -> 10,13,16-docosatrienoyl-CoA + NADP+ in the cytosol. MAR02421 (EC 1.3.1.93), encoded by TECR or TECRL. PMID 10970790, 10970790.
- (6Z,9Z,12Z,15Z,18Z)-tetracosapentaenoyl-CoA + O2 -> H2O2 + trans-2-all-cis-6,9,12,15,18-tetracosahexaenoyl-CoA in the peroxisome. MAR02408 (EC 1.3.3.6), encoded by ACOX3 or ACOX1. PMID 11734209, 11734209.
- H2O + trans-2-all-cis-6,9,12,15,18-tetracosahexaenoyl-CoA -> 3(S)-hydroxy-tetracosa-6,9,12,15,18-all-cis-pentaenoyl-CoA in the peroxisome. MAR02409 (EC 4.2.1.17), encoded by HADHA and EHHADH and ECI1 and ECI2. PMID 11734209, 11734209.
- 3(S)-hydroxy-tetracosa-6,9,12,15,18-all-cis-pentaenoyl-CoA + NAD+ -> 3-oxo-all-cis-6,9,12,15,18-tetracosapentaenoyl-CoA + H+ + NADH in the peroxisome. MAR02410 (EC 1.1.1.35, 1.1.1.211), encoded by ACAA1 and EHHADH and HSD17B4. PMID 11734209, 11734209.
- 3-oxo-all-cis-6,9,12,15,18-tetracosapentaenoyl-CoA + CoA -> (4Z,7Z,10Z,13Z,16Z)-docosapentaenoyl-CoA + acetyl-CoA in the peroxisome. (4Z,7Z,10Z,13Z,16Z)-docosapentaenoyl-CoA:acetyl-CoA C-acyltransferase (EC 2.3.1.16), encoded by ACAA1 and MYO5B. PMID 11734209, 11734209.
- (4Z,7Z,10Z)-hexadecatrienoyl-CoA + acetyl-CoA <-> 3-oxo-(6Z,9Z,12Z)-octadecatrienoyl-CoA + CoA in the peroxisome. MAR03469 (EC 2.3.1.16), encoded by ACAA1 and MYO5B. PMID 10407780, 7775433.
- 3(S)-hydroxy-(6Z,9Z,12Z)-octadecatrienoyl-CoA + NAD+ <-> 3-oxo-(6Z,9Z,12Z)-octadecatrienoyl-CoA + H+ + NADH in the peroxisome. MAR03468 (EC 1.1.1.35, 1.1.1.211), encoded by ACAA1 and EHHADH and HSD17B4. PMID 10407780, 7775433.
- H+ + linoleoyl-CoA + malonyl-CoA -> 3-oxoeicosa-cis,cis-11,14-dienoyl-CoA + CO2 + CoA in the cytosol. MAR02423 (EC 2.3.1.199), encoded by ELOVL5 or ELOVL1 or ELOVL4 or ELOVL3 or ELOVL7 or ELOVL6 or ELOVL2. PMID 10970790, 10970790.
- 3-oxoeicosa-cis,cis-11,14-dienoyl-CoA + H+ + NADPH -> (3S)-hydroxy-eicosa-cis,cis-11,14-dienoyl-CoA + NADP+ in the cytosol. MAR02426 (EC 1.1.1.330), encoded by HSD17B12. PMID 10970790, 10970790.
- (3S)-hydroxy-eicosa-cis,cis-11,14-dienoyl-CoA -> H2O + trans,cis,cis-2,11,14-eicosatrienoyl-CoA in the cytosol. MAR02428 (EC 4.2.1.134), encoded by HACD3 or HIGD2A or HACD1 or HACD4 or HACD2. PMID 10970790, 10970790.
- H+ + NADPH + trans,cis,cis-2,11,14-eicosatrienoyl-CoA -> (11Z,14Z)-eicosadienoyl-CoA + NADP+ in the cytosol. MAR02430 (EC 1.3.1.93), encoded by TECR or TECRL. PMID 10970790, 10970790.
- (11Z,14Z)-eicosadienoyl-CoA + H+ + malonyl-CoA -> 3-oxodocasa-cis,cis-13,16-dienoyl-CoA + CO2 + CoA in the cytosol. MAR02433 (EC 2.3.1.199), encoded by ELOVL5 or ELOVL1 or ELOVL4 or ELOVL3 or ELOVL7 or ELOVL6 or ELOVL2. PMID 10970790, 10970790.
- 3-oxodocasa-cis,cis-13,16-dienoyl-CoA + H+ + NADPH -> (3S)-hydroxy-docasa-cis,cis-13,16-dienoyl-CoA + NADP+ in the cytosol. MAR02434 (EC 1.1.1.330), encoded by HSD17B12. PMID 10970790, 10970790.
- (3S)-hydroxy-docasa-cis,cis-13,16-dienoyl-CoA -> H2O + trans,cis,cis-2,13,16-docasatrienoyl-CoA in the cytosol. MAR02435 (EC 4.2.1.134), encoded by HACD3 or HIGD2A or HACD1 or HACD4 or HACD2. PMID 10970790, 10970790.
- H+ + NADPH + trans,cis,cis-2,13,16-docasatrienoyl-CoA -> (13Z,16Z)-docosadienoyl-CoA + NADP+ in the cytosol. MAR02436 (EC 1.3.1.93), encoded by TECR or TECRL. PMID 10970790, 10970790.
- arachidonyl-CoA + FAD -> 2-trans-cis,cis,cis,cis-4,8,11,14-eicosapentaenoyl-CoA + FADH2 in the mitochondria. MAR03444 (EC 1.3.8.7, 1.3.8.8, 1.3.8.9, 1.3.99.-), encoded by ACADVL or ACADL or ACADM or ACAD9. PMID 10407780, 7775433.
- 2-trans-cis,cis,cis,cis-4,8,11,14-eicosapentaenoyl-CoA -> trans-3-cis-5,8,11,14-eicosapentaenoyl-CoA in the mitochondria. MAR03445 (EC 5.3.3.8), encoded by ECI1 or ECI2. PMID 7775433, 10407780, 7775433, 10407780.
- 2-trans-cis,cis,cis,cis-4,8,11,14-eicosapentaenoyl-CoA + H+ + NADPH -> NADP+ + trans-3-cis-8,11,14-eicosatetraenoyl-CoA in the mitochondria. MAR03446 (EC 1.3.1.34), encoded by DECR1 or DECR2. PMID 10407780, 7775433.
- trans-3-cis-8,11,14-eicosatetraenoyl-CoA -> trans-2-cis,cis,cis-8,11,14-eicosatetraenoyl-CoA in the mitochondria. MAR03447 (EC 5.3.3.8, 5.3.3.-), encoded by ECH1 or ECI1 or ECI2. PMID 10407780, 7775433.
- H2O + trans-2-cis,cis,cis-8,11,14-eicosatetraenoyl-CoA -> 3(S)-hydroxy-dihomo-gamma-linolenoyl-CoA in the mitochondria. MAR03449 (EC 4.2.1.17), encoded by HADHA and EHHADH and ECHS1. PMID 7775433, 10407780, 10970790, 10970790.
- 3(S)-hydroxy-dihomo-gamma-linolenoyl-CoA + NAD+ -> 3-oxo-dihomo-gamma-linolenoyl-CoA + H+ + NADH in the mitochondria. MAR03450 (EC 1.1.1.35, 1.1.1.211), encoded by HSD17B10 and HADHA and HADH. PMID 7775433, 10407780, 10970790, 10970790.
- dihomo-gamma-linolenoyl-CoA + FAD -> FADH2 + trans-2-cis,cis,cis-8,11,14-eicosatetraenoyl-CoA in the mitochondria. MAR03448 (EC 1.3.8.7, 1.3.8.8, 1.3.8.9, 1.3.99.-), encoded by ACADVL or ACADL or ACADM or ACAD9.
- FAD + gamma-linolenoyl-CoA -> (2E,6Z,9Z,12Z)-octadecatetraenoyl-CoA + FADH2 in the mitochondria. MAR03452 (EC 1.3.8.7, 1.3.8.8, 1.3.8.9, 1.3.99.-), encoded by ACADVL or ACADL or ACADM or ACAD9. PMID 10407780, 7775433.
- (2E,6Z,9Z,12Z)-octadecatetraenoyl-CoA + H2O -> 3(S)-hydroxy-(6Z,9Z,12Z)-octadecatrienoyl-CoA in the mitochondria. MAR03453 (EC 4.2.1.17), encoded by HADHA and EHHADH and ECHS1. PMID 10407780, 7775433.
- 3(S)-hydroxy-(6Z,9Z,12Z)-octadecatrienoyl-CoA + NAD+ <-> 3-oxo-(6Z,9Z,12Z)-octadecatrienoyl-CoA + H+ + NADH in the mitochondria. MAR03454 (EC 1.1.1.35, 1.1.1.211), encoded by HSD17B10 and HADHA and HADH. PMID 10407780, 7775433.
- (4Z,7Z,10Z)-hexadecatrienoyl-CoA + acetyl-CoA <-> 3-oxo-(6Z,9Z,12Z)-octadecatrienoyl-CoA + CoA in the mitochondria. MAR03455 (EC 2.3.1.16, 1.1.1.211), encoded by HADHA and HADHB and ACAA2. PMID 10407780, 7775433.
- (4Z,7Z,10Z)-hexadecatrienoyl-CoA + O2 -> (2E,4Z,7Z,10Z)-hexadecatetraenoyl-CoA + H2O2 in the mitochondria. MAR03456 (EC 1.3.8.7, 1.3.8.8, 1.3.8.9, 1.3.99.-), encoded by ACADVL or ACADL or ACADM or ACAD9. PMID 10407780, 7775433.
- (2E,4Z,7Z,10Z)-hexadecatetraenoyl-CoA + H+ + NADPH <-> (3Z,7Z,10Z)-hexadecatrienoyl-CoA + NADP+ in the mitochondria. MAR03457 (EC 1.3.1.34), encoded by DECR1 or DECR2. PMID 10407780, 7775433.
- (3Z,7Z,10Z)-hexadecatrienoyl-CoA -> trans,cis,cis-2,7,10-hexadecatrienoyl-CoA in the mitochondria. MAR03458 (EC 5.3.3.8), encoded by ECI1 or ECI2. PMID 10407780, 7775433.
- arachidonyl-CoA + O2 -> 2-trans-cis,cis,cis,cis-4,8,11,14-eicosapentaenoyl-CoA + H2O2 in the peroxisome. MAR03459 (EC 1.3.3.6), encoded by ACOX3 or ACOX1. PMID 10407780, 7775433.
- 2-trans-cis,cis,cis,cis-4,8,11,14-eicosapentaenoyl-CoA -> trans-3-cis-5,8,11,14-eicosapentaenoyl-CoA in the peroxisome. MAR03460 (EC 5.3.3.8), encoded by HADHA and EHHADH and ECI1 and ECI2. PMID 7775433, 10407780, 7775433, 10407780.
- 2-trans-cis,cis,cis,cis-4,8,11,14-eicosapentaenoyl-CoA + H+ + NADPH -> NADP+ + trans-3-cis-8,11,14-eicosatetraenoyl-CoA in the peroxisome. MAR03461 (EC 1.3.1.34), encoded by DECR1 or DECR2. PMID 10407780, 7775433.
- trans-3-cis-8,11,14-eicosatetraenoyl-CoA -> trans-2-cis,cis,cis-8,11,14-eicosatetraenoyl-CoA in the peroxisome. MAR03462 (EC 5.3.3.8), encoded by HADHA and EHHADH and ECI1 and ECI2. PMID 10407780, 7775433.
- H2O + trans-2-cis,cis,cis-8,11,14-eicosatetraenoyl-CoA -> 3(S)-hydroxy-dihomo-gamma-linolenoyl-CoA in the peroxisome. MAR03463 (EC 4.2.1.17), encoded by HADHA and EHHADH and ECI1 and ECI2. PMID 7775433, 10407780, 10970790, 10970790.
- 3(S)-hydroxy-dihomo-gamma-linolenoyl-CoA + NAD+ -> 3-oxo-dihomo-gamma-linolenoyl-CoA + H+ + NADH in the peroxisome. MAR03464 (EC 1.1.1.35, 1.1.1.211), encoded by ACAA1 and EHHADH and HSD17B4. PMID 7775433, 10407780, 10970790, 10970790.
- gamma-linolenoyl-CoA + O2 -> (2E,6Z,9Z,12Z)-octadecatetraenoyl-CoA + H2O2 in the peroxisome. MAR03466 (EC 1.3.3.6), encoded by ACOX3 or ACOX1. PMID 10407780, 7775433.
- (2E,6Z,9Z,12Z)-octadecatetraenoyl-CoA + H2O -> 3(S)-hydroxy-(6Z,9Z,12Z)-octadecatrienoyl-CoA in the peroxisome. MAR03467 (EC 4.2.1.17), encoded by HADHA and EHHADH and ECI1 and ECI2. PMID 10407780, 7775433.
- (4Z,7Z,10Z)-hexadecatrienoyl-CoA + O2 -> (2E,4Z,7Z,10Z)-hexadecatetraenoyl-CoA + H2O2 in the peroxisome. MAR03470 (EC 1.3.3.6), encoded by ACOX3 or ACOX1. PMID 10407780, 7775433.
- (2E,4Z,7Z,10Z)-hexadecatetraenoyl-CoA + H+ + NADPH <-> (3Z,7Z,10Z)-hexadecatrienoyl-CoA + NADP+ in the peroxisome. MAR03471 (EC 1.3.1.34), encoded by DECR1 or DECR2. PMID 10407780, 7775433.
- (3Z,7Z,10Z)-hexadecatrienoyl-CoA -> trans,cis,cis-2,7,10-hexadecatrienoyl-CoA in the peroxisome. MAR03472 (EC 5.3.3.8), encoded by HADHA and EHHADH and ECI1 and ECI2. PMID 10407780, 7775433.

Genes: FADS2, FADS1, FADS3, ELOVL5, ELOVL1, ELOVL4, ELOVL3, ELOVL7, ELOVL6, ELOVL2, TECR, TECRL, HSD17B12, HACD3, HIGD2A, HACD1, HACD4, HACD2, ACOX3, ACOX1, HADHA, EHHADH, ECI1, ECI2, ACAA1, HSD17B4, MYO5B, ACADVL, ACADL, ACADM, ACAD9, DECR1, DECR2, ECH1, ECHS1, HSD17B10, HADH, HADHB, ACAA2